Pathway: Lipoic acid metabolism - Variovorax sp. PAMC 28711
KEGG pathway vaa00785
Organism: Variovorax sp. PAMC 28711 (Prokaryotes > Bacteria > Betaproteobacteria > Variovorax)
Genes are placed on KEGG's reference pathway by orthology. The organism may not use every step.
Class: Metabolism > Metabolism of cofactors and vitamins

[Pyruvate oxidation, pyruvate => acetyl-CoA (module M00307, complete in this genome)]
(1) Pyruvate + Thiamin diphosphate => 2-(alpha-Hydroxyethyl)thiamine diphosphate. Pyruvate + Thiamin diphosphate <=> 2-(alpha-Hydroxyethyl)thiamine diphosphate + CO2 (R00014, EC 1.2.4.1). Catalysed by pyruvate dehydrogenase E1 component: aceE (AX767_00880), AX767_11300.
(2) 2-(alpha-Hydroxyethyl)thiamine diphosphate + Enzyme N6-(lipoyl)lysine <=> [Dihydrolipoyllysine-residue acetyltransferase] S-acetyldihydrolipoyllysine + Thiamin diphosphate (R03270, EC 1.2.4.1). Catalysed by pyruvate dehydrogenase E1 component: aceE, AX767_11300.
(3) [Dihydrolipoyllysine-residue acetyltransferase] S-acetyldihydrolipoyllysine => Acetyl-CoA + Enzyme N6-(dihydrolipoyl)lysine. Acetyl-CoA + Enzyme N6-(dihydrolipoyl)lysine <=> CoA + [Dihydrolipoyllysine-residue acetyltransferase] S-acetyldihydrolipoyllysine (R02569, EC 2.3.1.12). Catalysed by pyruvate dehydrogenase E2 component (dihydrolipoyllysine-residue acetyltransferase): AX767_00875.
* Alternative to steps 1-3: Pyruvate => Acetyl-CoA. Pyruvate + CoA + NAD+ <=> Acetyl-CoA + CO2 + NADH + H+ (R00209, EC 1.2.1.104). Catalysed by pyruvate dehydrogenase E1 component: aceE, AX767_11300; dihydrolipoyl dehydrogenase: AX767_00810, AX767_00865; pyruvate dehydrogenase E2 component (dihydrolipoyllysine-residue acetyltransferase): AX767_00875.
(4) Enzyme N6-(dihydrolipoyl)lysine <=> Enzyme N6-(lipoyl)lysine. Enzyme N6-(dihydrolipoyl)lysine + NAD+ <=> Enzyme N6-(lipoyl)lysine + NADH + H+ (R07618, EC 1.8.1.4). Catalysed by dihydrolipoyl dehydrogenase: AX767_00810, AX767_00865.

[Lipoic acid biosynthesis, plants and bacteria, octanoyl-ACP => dihydrolipoyl-E2/H (module M00881, complete in this genome)]
(1) Octanoyl-[acp] => [Lipoyl-carrier protein E2]-N6-octanoyl-L-lysine. Octanoyl-[acp] + Lipoyl-carrier protein E2 <=> [Lipoyl-carrier protein E2]-N6-octanoyl-L-lysine + Acyl-carrier protein (R12427, EC 2.3.1.181). Catalysed by lipoyl(octanoyl) transferase: AX767_08740.
(2) [Lipoyl-carrier protein E2]-N6-octanoyl-L-lysine => Enzyme N6-(dihydrolipoyl)lysine. [Lipoyl-carrier protein E2]-N6-octanoyl-L-lysine + [Fe-S] cluster scaffold protein carrying a [4Fe-4S]2+ cluster + 2 S-Adenosyl-L-methionine + 2 Reduced [2Fe-2S] ferredoxin + 8 H+ <=> Enzyme N6-(dihydrolipoyl)lysine + [Fe-S] cluster scaffold protein + 2 Hydrogen sulfide + 4 Fe2+ + 2 L-Methionine + 2 5'-Deoxyadenosine + 2 Oxidized [2Fe-2S] ferredoxin (R12423, EC 2.8.1.8). Catalysed by lipoyl synthase: AX767_08745.
(3) From the substrate of step 1: Octanoyl-[acp] => [Glycine cleavage system H]-N6-octanoyl-L-lysine. Octanoyl-[acp] + Glycine cleavage system H <=> [Glycine cleavage system H]-N6-octanoyl-L-lysine + Acyl-carrier protein (R12428, EC 2.3.1.181). Catalysed by lipoyl(octanoyl) transferase: AX767_08740.
(4) [Glycine cleavage system H]-N6-octanoyl-L-lysine => Dihydrolipoylprotein. [Glycine cleavage system H]-N6-octanoyl-L-lysine + [Fe-S] cluster scaffold protein carrying a [4Fe-4S]2+ cluster + 2 S-Adenosyl-L-methionine + 2 Reduced [2Fe-2S] ferredoxin + 8 H+ <=> Dihydrolipoylprotein + [Fe-S] cluster scaffold protein + 2 Hydrogen sulfide + 4 Fe2+ + 2 L-Methionine + 2 5'-Deoxyadenosine + 2 Oxidized [2Fe-2S] ferredoxin (R12424, EC 2.8.1.8). Catalysed by lipoyl synthase: AX767_08745.

[Glycine cleavage system (module M00621, partly present)]
(1) Glycine + Lipoylprotein => [Protein]-S8-aminomethyldihydrolipoyllysine + CO2. Reaction R03425. No gene is listed for this step.
(2) [Protein]-S8-aminomethyldihydrolipoyllysine + Tetrahydrofolate <=> Dihydrolipoylprotein + 5,10-Methylenetetrahydrofolate + Ammonia (R04125, EC 2.1.2.10). Catalysed by glycine cleavage system T protein (aminomethyltransferase): gcvT (AX767_01240).
(3) Dihydrolipoylprotein <=> Lipoylprotein. Dihydrolipoylprotein + NAD+ <=> Lipoylprotein + NADH + H+ (R03815, EC 1.8.1.4). Catalysed by dihydrolipoyl dehydrogenase: AX767_00810, AX767_00865.
(4) From the substrate of step 2: Glycine + Tetrahydrofolate => Ammonia + 5,10-Methylenetetrahydrofolate. Glycine + Tetrahydrofolate + NAD+ <=> 5,10-Methylenetetrahydrofolate + Ammonia + CO2 + NADH + H+ (R01221, EC 1.4.1.27). Catalysed by dihydrolipoyl dehydrogenase: AX767_00810, AX767_00865; glycine cleavage system T protein (aminomethyltransferase): gcvT; glycine cleavage system H protein: AX767_01245.

[Further reactions]
* [Dihydrolipoyllysine-residue succinyltransferase] S-glutaryldihydrolipoyllysine => Enzyme N6-(dihydrolipoyl)lysine + Glutaryl-CoA. Glutaryl-CoA + Enzyme N6-(dihydrolipoyl)lysine <=> CoA + [Dihydrolipoyllysine-residue succinyltransferase] S-glutaryldihydrolipoyllysine (R02571, EC 2.3.1.61). Catalysed by 2-oxoglutarate dehydrogenase E2 component (dihydrolipoamide succinyltransferase): AX767_00815.
* [Dihydrolipoyllysine-residue succinyltransferase] S-succinyldihydrolipoyllysine => Succinyl-CoA + Enzyme N6-(dihydrolipoyl)lysine. Succinyl-CoA + Enzyme N6-(dihydrolipoyl)lysine <=> CoA + [Dihydrolipoyllysine-residue succinyltransferase] S-succinyldihydrolipoyllysine (R02570, EC 2.3.1.61). Catalysed by 2-oxoglutarate dehydrogenase E2 component (dihydrolipoamide succinyltransferase): AX767_00815.

[Modules complete in this genome]
* Pyruvate oxidation, pyruvate => acetyl-CoA (M00307)
* Lipoic acid biosynthesis, plants and bacteria, octanoyl-ACP => dihydrolipoyl-E2/H (M00881)
